Nucleotide excision repair - Enterococcus faecalis 7L76
KEGG pathway ene03420
Organism: Enterococcus faecalis 7L76 (Prokaryotes > Bacteria > Bacilli > Enterococcus)
Projected from a reference pathway through KEGG orthologs, so not all of it need apply to this organism.
Class: Genetic Information Processing > Replication and repair

Genes:
* ENT_23380: Excinuclease ABC subunit A [K03701]
* ENT_23390: Excinuclease ABC subunit B [K03702]
* ENT_08610: Excinuclease ABC subunit C [K03703]
* ENT_21560: Superfamily I DNA and RNA helicases [K03657; EC 5.6.2.4]
* ENT_24000: ATP-dependent DNA helicase PcrA [K03657; EC 5.6.2.4]
* ENT_22130: DNA polymerase I [K02335; EC 2.7.7.7]
* ENT_23990: DNA ligase, NAD-dependent [K01972; EC 6.5.1.2]
